AGORA2 Escherichia coli O104 H4 str Ec11 9450: Inositol phosphate metabolism
Organism: Escherichia coli O104 H4 str Ec11 9450
11 reactions and 10 genes.

- H2O + 1-phosphatidyl-1D-myo-inositol 3,4-bisphosphate(5-) => 1-phosphatidyl-1D-myo-inositol 3-phosphate(3-) + phosphate in the cytosol. 1-Phosphatidyl-1D-Myo-Inositol-3, 4-Bisphosphate 4-Phosphohydrolase (EC 3.1.3.66), encoded by MO3_RS08350. Rhea 17196; KEGG R07299.
- ATP + 1D-myo-inositol 1,4,5-trisphosphate(6-) => ADP + H+ + 1D-myo-inositol 1,3,4,5-tetrakisphosphate(8-) in the cytosol. Inositol-1, 4, 5-Trisphosphate 3-Kinase, encoded by MO3_RS02870 or WP_000570540.1. MetaNetX MNXR101564.
- H2O + 1D-myo-inositol 1,3,4,5-tetrakisphosphate(8-) => 1D-myo-inositol 1,3,4-trisphosphate(6-) + phosphate in the cytosol. Inositol-1, 3, 4, 5-Trisphosphate 5-Phosphatase, encoded by WP_000589423.1. MetaNetX MNXR100889.
- H2O + 1D-myo-inositol 1,4,5-trisphosphate(6-) => (1R,2R,3R,4R,5R,6S)-2,3,5,6-tetrahydroxy-4-(phosphonatooxy)cyclohexyl phosphate + phosphate in the cytosol. Inositol-1, 4, 5-Trisphosphate 5-Phosphatase, encoded by WP_000589423.1. MetaNetX MNXR101565.
- H2O + 1D-myo-inositol 1-phosphate(2-) => myo-inositol + phosphate in the cytosol. Myo-Inositol 1-Phosphatase (EC 3.1.3.25), encoded by MO3_RS17505. Rhea 27673; KEGG R01185; MetaNetX MNXR101570.
- H2O + 1D-myo-Inositol 3,4-bisphosphate => 1D-myo-inositol 3-phosphate(2-) + phosphate in the cytosol. Inositol-3, 4-Bisphosphate 4-Phosphatase (EC 3.1.3.66), encoded by MO3_RS08350. MetaNetX MNXR100776.
- H2O + 1D-myo-inositol 3-phosphate(2-) => myo-inositol + phosphate in the cytosol. Myo-Inositol 3-Phosphatase (EC 3.1.3.25), encoded by MO3_RS17505. Rhea 30742; KEGG R01187; MetaNetX MNXR101574.
- H2O + 1D-myo-inositol 4-phosphate(2-) => myo-inositol + phosphate in the cytosol. Myo-Inositol 4-Phosphatase (EC 3.1.3.25), encoded by MO3_RS17505. Rhea 30738; KEGG R01186; MetaNetX MNXR101579.
- H2O + myo-inositol hexakisphosphate(12-) <=> myo-inositol 1,3,4,5,6-pentakisphosphate(10-) + phosphate in the cytosol. myo-Inositol-hexakisphosphate 6-phosphohydrolase, encoded by WP_001132955.1 or MO3_RS07495.
- H2O + 1-phosphatidyl-1D-myo-inositol 3,4,5-trisphosphate(7-) <=> phosphatidylinositol 4,5-bisphosphate + phosphate in the cytosol. Phosphatidylinositol-3,4,5-trisphosphate 3-phosphohydrolase, encoded by WP_000491522.1.
- ATP + 1-phosphatidyl-1D-myo-inositol 4-phosphate(3-) <=> ADP + H+ + phosphatidylinositol 4,5-bisphosphate in the cytosol. ATP:1-phosphatidyl-1D-myo-inositol-4-phosphate 5-phosphotransferase, encoded by WP_000818618.1 or WP_000193393.1.